Quorum sensing - Escherichia coli DH1
KEGG pathway edj02024
Organism: Escherichia coli DH1 (Prokaryotes > Bacteria > Enterobacteria > Escherichia)
The steps and any description are KEGG's general ones. This genome's genes are matched to them by orthology.
Class: Cellular Processes > Cellular community - prokaryotes

Interactions and regulation (reference wiring, genes placed by orthology):
* Key: -> activation, -| inhibition, => induced expression, =| repressed expression, --- binding, -+- dissociation, ..> indirect effect, -/- lost interaction, ... state change.
* qseC -> qseB; kdpE; yfhA (phosphorylation)
* qseB => flhD; flhC
* yfhK -> yfhA (phosphorylation)
* R-THMF is linked to lsrR (relation type not given)
* lsrR =| lsrA; lsrB; lsrC; lsrD; lsrF; lsrG; lsrK; lsrR
* sdiA => gadA/gadB; gadC
* crp => zur

Genes:
* hfq (ECDH1ME8569_4029): RNA-binding protein Hfq [K03666]
* trpE (ECDH1ME8569_1204): anthranilate synthase component I [K01657; EC 4.1.3.27]
* aroH (ECDH1ME8569_1648): phospho-2-dehydro-3-deoxyheptonate aldolase [K01626; EC 2.5.1.54]
* aroG (ECDH1ME8569_0707): 2-dehydro-3-deoxyphosphoheptonate aldolase [K01626; EC 2.5.1.54]
* aroF (ECDH1ME8569_2522): phospho-2-dehydro-3-deoxyheptonate aldolase [K01626; EC 2.5.1.54]
* qseC (ECDH1ME8569_2922): sensor protein QseC [K07645; EC 2.7.13.3]
* qseB (ECDH1ME8569_2921): DNA-binding transcriptional regulator QseB [K07666]
* yfhK (ECDH1ME8569_2483): putative sensory kinase in two-component system [K07711; EC 2.7.13.3]
* yfhA (ECDH1ME8569_2481): putative 2-component transcriptional regulator [K07715]
* flhD (ECDH1ME8569_1838): transcriptional activator [K02403]
* flhC (ECDH1ME8569_1837): flagellar transcriptional activator flhC [K02402]
* kdpE (ECDH1ME8569_0653): DNA-binding transcriptional activator KdpE [K07667]
* sdiA (ECDH1ME8569_1856): DNA-binding transcriptional activator SdiA [K07782]
* gadA (ECDH1ME8569_3396): glutamate decarboxylase alpha [K01580; EC 4.1.1.15]
* gadB (ECDH1ME8569_1436): glutamate decarboxylase beta [K01580; EC 4.1.1.15]
* gadC (ECDH1ME8569_1435): putative glutamate/gamma-aminobutyrate antiporter [K20265]
* lsrB (ECDH1ME8569_1459): AI2 transporter [K10555]
* lsrC (ECDH1ME8569_1457): AI2 transporter [K10556]
* lsrD (ECDH1ME8569_1458): AI2 transporter [K10557]
* lsrA (ECDH1ME8569_1456): fused AI2 transporter subunits of ABC superfamily: ATP-binding components [K10558]
* lsrK (ECDH1ME8569_1454): autoinducer-2 (AI-2) kinase [K11216; EC 2.7.1.189]
* lsrR (ECDH1ME8569_1455): lsr operon transcriptional repressor [K11531]
* lsrF (ECDH1ME8569_1460): aldolase [K08321; EC 2.3.1.245]
* lsrG (ECDH1ME8569_1461): autoinducer-2 (AI-2) modifying protein LsrG [K11530; EC 5.3.1.32]
* ydcS (ECDH1ME8569_1383): putative spermidine/putrescine transporter subunit [K02055]
* ydcV (ECDH1ME8569_1386): putative spermidine/putrescine transporter subunit [K02053]
* ydcU (ECDH1ME8569_1385): putative spermidine/putrescine transporter subunit [K02054]
* ydcT (ECDH1ME8569_1384): putative spermidine/putrescine transporter subunit [K02052]
* livK (ECDH1ME8569_3335): high-affinity branched-chain amino acid ABC transporter [K01999]
* livJ (ECDH1ME8569_3337): high-affinity amino acid transport system periplasmic binding protein [K01999]
* livH (ECDH1ME8569_3334): high-affinity branched-chain amino acid transport system permease protein livH [K01997]
* livM (ECDH1ME8569_3333): leucine/isoleucine/valine transporter permease subunit [K01998]
* livG (ECDH1ME8569_3332): high-affinity branched-chain amino acid transport ATP-binding protein livG [K01995]
* livF (ECDH1ME8569_3331): leucine/isoleucine/valine transporter ATP-binding subunit [K01996]
* rcsA (ECDH1ME8569_1891): colanic acid capsular biosynthesis activation protein A [K07781]
* gmr (ECDH1ME8569_1227): RNase II stability modulator [K14051; EC 3.1.4.52]
* fadD (ECDH1ME8569_1749): long-chain-fatty-acid--CoA ligase [K01897; EC 6.2.1.3]
* crp (ECDH1ME8569_3237): catabolite gene activator [K10914]
* zur (ECDH1ME8569_3903): zinc uptake transcriptional repressor [K09823]
* ribA (ECDH1ME8569_1218): GTP cyclohydrolase II [K01497; EC 3.5.4.25]
* ribD (ECDH1ME8569_0399): bifunctional diaminohydroxyphosphoribosylaminopyrimidine deaminase / 5-amino-6-(5-phosphoribosylamino) uracil reductase [K11752; EC 3.5.4.26, 1.1.1.193]
* ydcZ (ECDH1ME8569_1390): putative inner membrane protein [K09936]
* mppA (ECDH1ME8569_1273): peptide/nickel transport system substrate-binding protein [K15580]
* oppB (ECDH1ME8569_1184): oligopeptide transport system permease protein oppB [K15581]
* oppC (ECDH1ME8569_1185): oligopeptide transport system permease oppC [K15582]
* oppD (ECDH1ME8569_1186): oligopeptide transporter ATP-binding component [K15583]
* oppF (ECDH1ME8569_1187): oligopeptide transport ATP-binding protein oppF [K10823]
* ddpA (ECDH1ME8569_1430): D-ala-D-a la transporter subunit [K02035]
* ygiS (ECDH1ME8569_2916): binding protein [K02035]
* ddpB (ECDH1ME8569_1429): D-ala-D-ala transporter subunit [K02033]
* ddpC (ECDH1ME8569_1428): ATP-dependent peptide transporter membrane subunit [K02034]
* ddpD (ECDH1ME8569_1427): D-ala-D-ala transporter subunit [K02031]
* ddpF (ECDH1ME8569_1426): D-ala-D-ala transporter subunit [K02032]
* yidC (ECDH1ME8569_3593): putative inner membrane protein translocase component [K03217]
* secE (ECDH1ME8569_3840): preprotein translocase [K03073]
* secG (ECDH1ME8569_3064): preprotein translocase IISP family [K03075]
* secY (ECDH1ME8569_3178): preprotein translocase subunit secY [K03076]
* yajC (ECDH1ME8569_0392): preprotein translocase subunit YajC [K03210]
* secA (ECDH1ME8569_0095): preprotein translocase subunit SecA [K03070; EC 7.4.2.8]
* ftsY (ECDH1ME8569_3341): cell division protein FtsY [K03110]
* secB (ECDH1ME8569_3494): protein-export protein secB [K03071]
* ffh (ECDH1ME8569_2531): signal recognition particle protein [K03106; EC 3.6.5.4]
